A KEGG organism pathway
Organism: Tardiphaga alba (Prokaryotes > Bacteria > Alphaproteobacteria > Tardiphaga) (part 5 of 8)
Genes are placed on KEGG's reference pathway by orthology. The organism may not use every step.

[Reaction sequence 73]
4) 3-(Methylthio)acryloyl-CoA <=> Methanethiol + Acetaldehyde. 3-(Methylthio)acryloyl-CoA + 2 H2O <=> Acetaldehyde + Methanethiol + CoA + CO2 (R10936, EC 4.2.1.155). Catalysed by (methylthio)acryloyl-CoA hydratase: RPMA_23635.

[Reaction sequence 74 (genes listed for only part of it)]
1) 1,6-Anhydro-N-acetyl-beta-muramate <=> N-Acetylmuramic acid 6-phosphate. ATP + 1,6-Anhydro-N-acetyl-beta-muramate + H2O <=> ADP + N-Acetylmuramic acid 6-phosphate (R12755, EC 2.7.1.170). Catalysed by anhydro-N-acetylmuramic acid kinase: RPMA_14135.
2) N-Acetylmuramic acid 6-phosphate <=> N-Acetylmuramate. Reaction R11785. No gene is listed for this step.
3) N-Acetylmuramate <=> N-Acetylmuramic acid alpha-1-phosphate. N-Acetylmuramate + ATP <=> N-Acetylmuramic acid alpha-1-phosphate + ADP (R11024, EC 2.7.1.221). Catalysed by N-acetylmuramate 1-kinase: tsaE (RPMA_01605).
4) N-Acetylmuramic acid alpha-1-phosphate <=> UDP-N-acetylmuramate. N-Acetylmuramic acid alpha-1-phosphate + UTP <=> UDP-N-acetylmuramate + Diphosphate (R11025, EC 2.7.7.99). Catalysed by N-acetyl-alpha-D-muramate 1-phosphate uridylyltransferase: RPMA_01595.

[Reaction sequence 75 (genes listed for only part of it)]
1) Dimethylallyl diphosphate + Isopentenyl diphosphate <=> Geranyl diphosphate. Dimethylallyl diphosphate + Isopentenyl diphosphate <=> Diphosphate + Geranyl diphosphate (R01658, EC 2.5.1.1). Catalysed by farnesyl diphosphate synthase: RPMA_05085.
2) Geranyl diphosphate + Isopentenyl diphosphate <=> trans,trans-Farnesyl diphosphate. Geranyl diphosphate + Isopentenyl diphosphate <=> Diphosphate + trans,trans-Farnesyl diphosphate (R02003, EC 2.5.1.10). Catalysed by farnesyl diphosphate synthase: RPMA_05085.
3) trans,trans-Farnesyl diphosphate + Isopentenyl diphosphate <=> Geranylgeranyl diphosphate. Reaction R02061. No gene is listed for this step.

[Reaction sequence 76 (genes listed for only part of it)]
1) Putrescine <=> N-Acetylputrescine. Reaction R01156. No gene is listed for this step.
2) N-Acetylputrescine <=> N4-Acetylaminobutanal. N-Acetylputrescine + H2O + Oxygen <=> N4-Acetylaminobutanal + Ammonia + Hydrogen peroxide (R04025, EC 1.4.3.4). Catalysed by monoamine oxidase: RPMA_02060.
3) N4-Acetylaminobutanal <=> 4-Acetamidobutanoate. N4-Acetylaminobutanal + NAD+ + H2O <=> 4-Acetamidobutanoate + NADH + H+ (R05050, EC 1.2.1.3). Catalysed by aldehyde dehydrogenase (NAD+): RPMA_08110, RPMA_08120, RPMA_10335.
4) 4-Acetamidobutanoate <=> 4-Aminobutanoate. Reaction R01987. No gene is listed for this step.

[Reaction sequence 77 (genes listed for only part of it)]
1) D-Ribulose 5-phosphate <=> D-Arabinose 5-phosphate. D-Arabinose 5-phosphate <=> D-Ribulose 5-phosphate (R01530, EC 5.3.1.13). Catalysed by arabinose-5-phosphate isomerase: RPMA_24850.
2) D-Arabinose 5-phosphate <=> 3-Deoxy-D-manno-octulosonate 8-phosphate. 3-Deoxy-D-manno-octulosonate 8-phosphate + Orthophosphate <=> Phosphoenolpyruvate + D-Arabinose 5-phosphate + H2O (R03254, EC 2.5.1.55). Catalysed by 2-dehydro-3-deoxyphosphooctonate aldolase (KDO 8-P synthase): RPMA_15960.
3) 3-Deoxy-D-manno-octulosonate 8-phosphate <=> 3-Deoxy-D-manno-octulosonate. Reaction R03350. No gene is listed for this step.
4) 3-Deoxy-D-manno-octulosonate <=> CMP-3-deoxy-D-manno-octulosonate. Reaction R03351. No gene is listed for this step.

[Reaction sequence 78 (genes listed for only part of it)]
1) alpha-D-Glucose <=> alpha-D-Glucose 6-phosphate. Reaction R01786 or R02189. No gene is listed for this step.
2) alpha-D-Glucose 6-phosphate <=> D-Glucose 1-phosphate. D-Glucose 1-phosphate <=> alpha-D-Glucose 6-phosphate (R00959, EC 5.4.2.2). Catalysed by phosphoglucomutase: RPMA_06820; phosphomannomutase / phosphoglucomutase: RPMA_04630.
3) D-Glucose 1-phosphate <=> UDP-glucose. UTP + D-Glucose 1-phosphate <=> Diphosphate + UDP-glucose (R00289, EC 2.7.7.9). Catalysed by UTP--glucose-1-phosphate uridylyltransferase: galU (RPMA_24830).

[Reaction sequence 79]
1) Starch <=> D-Glucose 1-phosphate. Starch + Orthophosphate <=> Amylose + D-Glucose 1-phosphate (R02111, EC 2.4.1.1). Catalysed by glycogen phosphorylase: RPMA_04580.
2) D-Glucose 1-phosphate <=> D-Glucose 6-phosphate (R08639, EC 5.4.2.2). Catalysed by phosphoglucomutase: RPMA_06820; phosphomannomutase / phosphoglucomutase: RPMA_04630.

[Further reactions]
  (25R)-3alpha,7alpha,12alpha-Trihydroxy-5beta-cholestan-26-oyl-CoA <=> (25S)-3alpha,7alpha,12alpha-Trihydroxy-5beta-cholestan-26-oyl-CoA (R08734, EC 5.1.99.4). Catalysed by alpha-methylacyl-CoA racemase: RPMA_02740.
  (25R)-3alpha,7alpha-Dihydroxy-5beta-cholestanoyl-CoA <=> (25S)-3alpha,7alpha-Dihydroxy-5beta-cholestanoyl-CoA (R08739, EC 5.1.99.4). Catalysed by alpha-methylacyl-CoA racemase: RPMA_02740.
  3-Hydroxypropionyl-CoA <=> Propenoyl-CoA. 3-Hydroxypropionyl-CoA <=> Propenoyl-CoA + H2O (R03045, EC 4.2.1.17). Catalysed by enoyl-CoA hydratase: RPMA_10495; 3-hydroxyacyl-CoA dehydrogenase / enoyl-CoA hydratase / 3-hydroxybutyryl-CoA epimerase: RPMA_03140, RPMA_05355.
  3-Methylfumaryl-CoA <=> (3S)-Citramalyl-CoA. 3-Methylfumaryl-CoA + H2O <=> (3S)-Citramalyl-CoA (R09282, EC 4.2.1.153). Catalysed by 3-methylfumaryl-CoA hydratase: RPMA_08005.
  Catechol <=> 2-Hydroxymuconate semialdehyde. Catechol + Oxygen <=> 2-Hydroxymuconate semialdehyde (R00816, EC 1.13.11.2). Catalysed by catechol 2,3-dioxygenase: RPMA_21630, RPMA_27440.
  2-Hydroxymuconate <=> gamma-Oxalocrotonate (R03966, EC 5.3.2.6). Catalysed by 4-oxalocrotonate tautomerase: RPMA_22215.
  4-Methylcatechol <=> 2-Hydroxy-5-methyl-cis,cis-muconic semialdehyde. 4-Methylcatechol + Oxygen <=> 2-Hydroxy-5-methyl-cis,cis-muconic semialdehyde (R05295, EC 1.13.11.2). Catalysed by catechol 2,3-dioxygenase: RPMA_21630, RPMA_27440.
  2-Hydroxy-5-methyl-cis,cis-muconate <=> 2-Oxo-5-methyl-cis-muconate (R05389, EC 5.3.2.6). Catalysed by 4-oxalocrotonate tautomerase: RPMA_22215.
  3-Oxo-OPC8-CoA <=> OPC6-CoA. OPC6-CoA + Acetyl-CoA <=> CoA + 3-Oxo-OPC8-CoA (R07891, EC 2.3.1.16). Catalysed by acetyl-CoA acyltransferase: RPMA_23515, RPMA_23770.
  3-Oxo-OPC6-CoA <=> OPC4-CoA. OPC4-CoA + Acetyl-CoA <=> CoA + 3-Oxo-OPC6-CoA (R07895, EC 2.3.1.16). Catalysed by acetyl-CoA acyltransferase: RPMA_23515, RPMA_23770.
  3-Oxo-OPC4-CoA <=> (+)-7-Isojasmonic acid CoA. (+)-7-Isojasmonic acid CoA + Acetyl-CoA <=> CoA + 3-Oxo-OPC4-CoA (R07899, EC 2.3.1.16). Catalysed by acetyl-CoA acyltransferase: RPMA_23515, RPMA_23770.
  2-Oxoglutarate <=> L-Glutamate. L-Glutamate + NADP+ + H2O <=> 2-Oxoglutarate + Ammonia + NADPH + H+ (R00248, EC 1.4.1.13, 1.4.1.4). Catalysed by glutamate dehydrogenase (NADP+): RPMA_26930; glutamate synthase (NADPH) large chain: gltB (RPMA_24790); glutamate synthase (NADPH) small chain: RPMA_24795.
  5'-Methylthioadenosine <=> 5-Methylthio-D-ribose. 5'-Methylthioadenosine + H2O <=> Adenine + 5-Methylthio-D-ribose (R01401, EC 3.2.2.9). Catalysed by adenosylhomocysteine nucleosidase: RPMA_04710.
  5'-Methylthioadenosine <=> S-Methyl-5-thio-D-ribose 1-phosphate. 5'-Methylthioadenosine + Orthophosphate <=> Adenine + S-Methyl-5-thio-D-ribose 1-phosphate (R01402, EC 2.4.2.28). Catalysed by purine-nucleoside/S-methyl-5'-thioadenosine phosphorylase / adenosine deaminase: pgeF.
  Cobyrinate <=> Cob(II)yrinate a,c diamide. Cobyrinate + 2 L-Glutamine + 2 ATP + 2 H2O <=> Cob(II)yrinate a,c diamide + 2 L-Glutamate + 2 ADP + 2 Orthophosphate (R05815, EC 6.3.5.11). Catalysed by cobyrinic acid a,c-diamide synthase: RPMA_23780.
  Geranylgeranyl diphosphate <=> Prephytoene diphosphate. 2 Geranylgeranyl diphosphate <=> Diphosphate + Prephytoene diphosphate (R02065, EC 2.5.1.32). Catalysed by 15-cis-phytoene synthase: RPMA_15710.
  Prephytoene diphosphate <=> 15-cis-Phytoene. Prephytoene diphosphate <=> Diphosphate + 15-cis-Phytoene (R04218, EC 2.5.1.32). Catalysed by 15-cis-phytoene synthase: RPMA_15710.
  5-Methylphenazine-1-carboxylate <=> Pyocyanine. 5-Methylphenazine-1-carboxylate + NADH + Oxygen <=> Pyocyanine + NAD+ + CO2 + H2O (R11346, EC 1.14.13.218). Catalysed by 5-methylphenazine-1-carboxylate 1-monooxygenase: RPMA_05725, RPMA_08725.
  5-Aminopentanoate <=> 5-Oxopentanoate. 5-Aminopentanoate + 2-Oxoglutarate <=> 5-Oxopentanoate + L-Glutamate (R02274, EC 2.6.1.48). Catalysed by 4-aminobutyrate aminotransferase / (S)-3-amino-2-methylpropionate transaminase / 5-aminovalerate transaminase: gabT.
  5-Oxopentanoate <=> Glutarate. 5-Oxopentanoate + NAD+ + H2O <=> Glutarate + NADH + H+ (R02401, EC 1.2.1.20). Catalysed by succinate-semialdehyde dehydrogenase / glutarate-semialdehyde dehydrogenase: RPMA_00175, RPMA_07470, RPMA_21385.
  Glutaryl-CoA <=> Crotonoyl-CoA. Glutaryl-CoA + Electron-transferring flavoprotein <=> Crotonoyl-CoA + Reduced electron-transferring flavoprotein + CO2 (R02488, EC 1.3.8.6). Catalysed by glutaryl-CoA dehydrogenase: RPMA_06220, RPMA_26330.
  L-2-Aminoadipate <=> 2-Oxoadipate. L-2-Aminoadipate + 2-Oxoglutarate <=> 2-Oxoadipate + L-Glutamate (R01939, EC 2.6.1.39). Catalysed by 2-aminoadipate transaminase: RPMA_06205.
  Hydrogenobyrinate <=> Hydrogenobyrinate a,c diamide. Hydrogenobyrinate + 2 L-Glutamine + 2 ATP + 2 H2O <=> Hydrogenobyrinate a,c diamide + 2 Orthophosphate + 2 L-Glutamate + 2 ADP (R05224, EC 6.3.5.9). Catalysed by cobyrinic acid a,c-diamide synthase: RPMA_23780.
  Hydrogenobyrinate a,c diamide <=> Cob(II)yrinate a,c diamide. Hydrogenobyrinate a,c diamide + Cobalt ion + ATP + H2O <=> Cob(II)yrinate a,c diamide + Orthophosphate + ADP + H+ (R05227, EC 6.6.1.2). Catalysed by cobaltochelatase CobN: cobN (RPMA_21095); cobaltochelatase CobS: cobS (RPMA_25770); cobaltochelatase CobT: cobT (RPMA_25765).
  2-Phosphoglycolate <=> Glycolate. 2-Phosphoglycolate + H2O <=> Glycolate + Orthophosphate (R01334, EC 3.1.3.18). Catalysed by phosphoglycolate phosphatase: RPMA_05945, gph (RPMA_11365), RPMA_15670.
  Glycolate + Oxygen <=> Glyoxylate + Hydrogen peroxide (R00475, EC 1.1.3.15). Catalysed by glycolate dehydrogenase FAD-linked subunit: RPMA_22520; glycolate dehydrogenase iron-sulfur subunit: glcF (RPMA_22510).
  Glyoxylate + L-Glutamate <=> 2-Oxoglutarate + Glycine. Glycine + 2-Oxoglutarate <=> Glyoxylate + L-Glutamate (R00372, EC 2.6.1.44, 2.6.1.-). Catalysed by alanine-glyoxylate transaminase / serine-glyoxylate transaminase / serine-pyruvate transaminase: RPMA_02640, RPMA_09730; 2-aminoadipate transaminase: RPMA_06205.
  Glyoxylate <=> Glycine. L-Alanine + Glyoxylate <=> Pyruvate + Glycine (R00369, EC 2.6.1.44, 2.6.1.-). Catalysed by alanine-glyoxylate transaminase / serine-glyoxylate transaminase / serine-pyruvate transaminase: RPMA_02640, RPMA_09730; 2-aminoadipate transaminase: RPMA_06205.
  Hydroxypyruvate <=> D-Glycerate. D-Glycerate + NADP+ <=> Hydroxypyruvate + NADPH + H+ (R01392, EC 1.1.1.79, 1.1.1.81). Catalysed by glyoxylate/hydroxypyruvate reductase: RPMA_06180, RPMA_19740.
  Demethylmenaquinol <=> Menaquinol. Demethylmenaquinol + S-Adenosyl-L-methionine <=> Menaquinol + S-Adenosyl-L-homocysteine (R09736, EC 2.1.1.163). Catalysed by demethylmenaquinone methyltransferase / 2-methoxy-6-polyprenyl-1,4-benzoquinol methylase: ubiE.
  trans-Cinnamate <=> cis-3-(3-Carboxyethenyl)-3,5-cyclohexadiene-1,2-diol. trans-Cinnamate + Oxygen + NADH + H+ <=> cis-3-(3-Carboxyethenyl)-3,5-cyclohexadiene-1,2-diol + NAD+ (R06783, EC 1.14.12.19). Catalysed by 3-phenylpropionate/trans-cinnamate dioxygenase ferredoxin reductase component: RPMA_22785, RPMA_26270.
  trans-3-Hydroxycinnamate <=> trans-2,3-Dihydroxycinnamate. trans-3-Hydroxycinnamate + Oxygen + NADH + H+ <=> trans-2,3-Dihydroxycinnamate + H2O + NAD+ (R06787, EC 1.14.13.127). Catalysed by 3-(3-hydroxy-phenyl)propionate hydroxylase: RPMA_02700.
  Coproporphyrin III <=> Fe-coproporphyrin III. Fe-coproporphyrin III + 2 H+ <=> Coproporphyrin III + Fe2+ (R11329, EC 4.99.1.9). Catalysed by protoporphyrin/coproporphyrin ferrochelatase: RPMA_24875.
  L-Formylkynurenine <=> L-Kynurenine. L-Formylkynurenine + H2O <=> Formate + L-Kynurenine (R01959, EC 3.5.1.9). Catalysed by arylformamidase: RPMA_08765, RPMA_24545.
  Deamino-NAD+ <=> NAD+. ATP + Deamino-NAD+ + Ammonia <=> AMP + Diphosphate + NAD+ (R00189, EC 6.3.1.5). Catalysed by NAD+ synthase: RPMA_11410.
  Oxaloacetate <=> L-Aspartate. L-Aspartate + 2-Oxoglutarate <=> Oxaloacetate + L-Glutamate (R00355, EC 2.6.1.1). Catalysed by aspartate aminotransferase: RPMA_21840.
  Benzoate <=> (1R,6S)-1,6-Dihydroxycyclohexa-2,4-diene-1-carboxylate. Benzoate + NADH + H+ + Oxygen <=> (1R,6S)-1,6-Dihydroxycyclohexa-2,4-diene-1-carboxylate + NAD+ (R05621, EC 1.14.12.10). Catalysed by benzoate/toluate 1,2-dioxygenase subunit alpha: RPMA_26275; benzoate/toluate 1,2-dioxygenase subunit beta: RPMA_26280.
  Toluate <=> cis-1,2-Dihydroxy-4-methylcyclohexa-3,5-diene-1-carboxylate. Toluate + Oxygen + NADH + H+ <=> cis-1,2-Dihydroxy-4-methylcyclohexa-3,5-diene-1-carboxylate + NAD+ (R05290, EC 1.14.12.-). Catalysed by benzoate/toluate 1,2-dioxygenase subunit alpha: RPMA_26275; benzoate/toluate 1,2-dioxygenase subunit beta: RPMA_26280.
  o-Toluate <=> 1,2-Dihydroxy-6-methylcyclohexa-3,5-dienecarboxylate. o-Toluate + Oxygen + NADH + H+ <=> 1,2-Dihydroxy-6-methylcyclohexa-3,5-dienecarboxylate + NAD+ (R05428, EC 1.14.12.-). Catalysed by benzoate/toluate 1,2-dioxygenase subunit alpha: RPMA_26275; benzoate/toluate 1,2-dioxygenase subunit beta: RPMA_26280.
  m-Methylbenzoate <=> 1,6-Dihydroxy-5-methylcyclohexa-2,4-dienecarboxylate. m-Methylbenzoate + NADH + Oxygen + H+ <=> 1,6-Dihydroxy-5-methylcyclohexa-2,4-dienecarboxylate + NAD+ (R05665, EC 1.14.12.-). Catalysed by benzoate/toluate 1,2-dioxygenase subunit alpha: RPMA_26275; benzoate/toluate 1,2-dioxygenase subunit beta: RPMA_26280.
  Glycine <=> 5-Aminolevulinate. Succinyl-CoA + Glycine <=> 5-Aminolevulinate + CoA + CO2 (R00830, EC 2.3.1.37). Catalysed by 5-aminolevulinate synthase: hemA (RPMA_03360).
  N-Acetyl-L-citrulline <=> L-Citrulline. N-Acetyl-L-citrulline + H2O <=> Acetate + L-Citrulline (R09107, EC 3.5.1.16). Catalysed by acetylornithine deacetylase: RPMA_06135.
  Anthraniloyl-CoA <=> 2-Methylquinolin-4-ol. Anthraniloyl-CoA + 2 Malonyl-CoA <=> 2-Methylquinolin-4-ol + 3 CO2 + 3 CoA (R12049, EC 2.3.1.-). Catalysed by acyl carrier protein: RPMA_13260.
  Indoleglycerol phosphate <=> Indole. Indoleglycerol phosphate <=> Indole + D-Glyceraldehyde 3-phosphate (R02340, EC 4.2.1.20). Catalysed by tryptophan synthase alpha chain: RPMA_01560; tryptophan synthase beta chain: trpB.
  Acetate <=> Acetyl-CoA. ATP + Acetate + CoA <=> AMP + Diphosphate + Acetyl-CoA (R00235, EC 6.2.1.1). Catalysed by acetyl-CoA synthetase: acs (RPMA_00670), RPMA_12735.
  L-Gulonate <=> L-Gulono-1,4-lactone. L-Gulono-1,4-lactone + H2O <=> L-Gulonate (R02933, EC 3.1.1.17). Catalysed by gluconolactonase: RPMA_08820, RPMA_10340, RPMA_20260.
  2-Amino-3-carboxymuconate semialdehyde <=> 2-Aminomuconate semialdehyde. 2-Amino-3-carboxymuconate semialdehyde <=> 2-Aminomuconate semialdehyde + CO2 (R04323, EC 4.1.1.45). Catalysed by aminocarboxymuconate-semialdehyde decarboxylase: RPMA_07400.
  5,10-Methylenetetrahydrofolate <=> 5-Methyltetrahydrofolate. 5-Methyltetrahydrofolate + NAD+ <=> 5,10-Methylenetetrahydrofolate + NADH + H+ (R07168, EC 1.5.1.54). Catalysed by methylenetetrahydrofolate reductase (NADH): metF (RPMA_23470).
  2-Dehydro-3-deoxy-D-galactonate <=> 2-Dehydro-3-deoxy-6-phospho-D-galactonate. ATP + 2-Dehydro-3-deoxy-D-galactonate <=> ADP + 2-Dehydro-3-deoxy-6-phospho-D-galactonate (R03387, EC 2.7.1.58). Catalysed by 2-dehydro-3-deoxygalactonokinase: RPMA_01335.
  Thiamin monophosphate <=> Thiamine. Thiamin monophosphate + H2O <=> Thiamine + Orthophosphate (R02135, EC 3.1.3.1). Catalysed by alkaline phosphatase: RPMA_01965.
  UDP-N-acetyl-alpha-D-glucosamine <=> UDP-2-acetamido-2,6-dideoxy-beta-L-arabino-hexos-4-ulose. UDP-N-acetyl-alpha-D-glucosamine <=> UDP-2-acetamido-2,6-dideoxy-beta-L-arabino-hexos-4-ulose + H2O (R09697, EC 4.2.1.115). Catalysed by UDP-N-acetylglucosamine 4,6-dehydratase: pseB (RPMA_09885).
  2-trans,6-trans-Farnesal <=> Farnesoic acid. 2-trans,6-trans-Farnesal + NAD+ + H2O <=> Farnesoic acid + NADH + H+ (R08146, EC 1.2.1.3). Catalysed by aldehyde dehydrogenase (NAD+): RPMA_08110, RPMA_08120, RPMA_10335.
  3-Ureidopropionate <=> beta-Alanine. 3-Ureidopropionate + H2O <=> beta-Alanine + CO2 + Ammonia (R00905, EC 3.5.1.6). Catalysed by beta-ureidopropionase / N-carbamoyl-L-amino-acid hydrolase: RPMA_05830, RPMA_07215, RPMA_21135.
  (R)-3-Ureidoisobutyrate <=> (R)-3-Amino-2-methylpropanoate. (R)-3-Ureidoisobutyrate + H2O <=> (R)-3-Amino-2-methylpropanoate + CO2 + Ammonia (R04666, EC 3.5.1.6). Catalysed by beta-ureidopropionase / N-carbamoyl-L-amino-acid hydrolase: RPMA_05830, RPMA_07215, RPMA_21135.
  Dethiobiotin <=> Biotin. Dethiobiotin + Sulfur donor + 2 S-Adenosyl-L-methionine + 2 e- + 2 H+ <=> Biotin + 2 L-Methionine + 2 5'-Deoxyadenosine (R01078, EC 2.8.1.6). Catalysed by biotin synthase: bioB (RPMA_03370).
  Naphthalene <=> cis-1,2-Dihydronaphthalene-1,2-diol. Naphthalene + Oxygen + NADH + H+ <=> cis-1,2-Dihydronaphthalene-1,2-diol + NAD+ (R02968, EC 1.14.12.12). Catalysed by naphthalene 1,2-dioxygenase ferredoxin component: RPMA_26285.
  Nicotinate <=> 6-Hydroxynicotinate. Nicotinate + H2O + 2 Ferricytochrome <=> 6-Hydroxynicotinate + 2 Ferrocytochrome + 2 H+ (R09473, EC 1.17.2.1). Catalysed by nicotinate dehydrogenase subunit A: RPMA_03640; nicotinate dehydrogenase subunit B: RPMA_03635.
  2,5-Dihydroxypyridine <=> N-Formylmaleamic acid. 2,5-Dihydroxypyridine + Oxygen <=> N-Formylmaleamic acid (R09125, EC 1.13.11.9). Catalysed by 2,5-dihydroxypyridine 5,6-dioxygenase: RPMA_17200.
  L-Threonine <=> 2-Oxobutanoate. L-Threonine <=> 2-Oxobutanoate + Ammonia (R00996, EC 4.3.1.19). Catalysed by threonine dehydratase: ilvA (RPMA_12670), RPMA_20830.
  S-Adenosyl-L-homocysteine <=> S-Ribosyl-L-homocysteine. S-Adenosyl-L-homocysteine + H2O <=> S-Ribosyl-L-homocysteine + Adenine (R00194, EC 3.2.2.9). Catalysed by adenosylhomocysteine nucleosidase: RPMA_04710.
  7,8-Dihydroneopterin 3'-triphosphate <=> 6-Pyruvoyltetrahydropterin. 7,8-Dihydroneopterin 3'-triphosphate <=> 6-Pyruvoyltetrahydropterin + Triphosphate (R04286, EC 4.2.3.12). Catalysed by 6-pyruvoyltetrahydropterin/6-carboxytetrahydropterin synthase: RPMA_05545.
  Ammonia <=> L-Glutamine. ATP + L-Glutamate + Ammonia <=> ADP + Orthophosphate + L-Glutamine (R00253, EC 6.3.1.2). Catalysed by glutamine synthetase: RPMA_14280, glnA (RPMA_16445), RPMA_22775.
  (2R)-3-Sulfolactate <=> 3-Sulfopyruvate. (2R)-3-Sulfolactate + NAD+ <=> 3-Sulfopyruvate + NADH + H+ (R07136, EC 1.1.1.37). Catalysed by malate dehydrogenase: mdh.
  D-glycero-beta-D-manno-Heptose 1,7-bisphosphate <=> D-glycero-beta-D-manno-Heptose 1-phosphate. D-glycero-beta-D-manno-Heptose 1,7-bisphosphate + H2O <=> D-glycero-beta-D-manno-Heptose 1-phosphate + Orthophosphate (R05647, EC 3.1.3.82). Catalysed by D-glycero-D-manno-heptose 1,7-bisphosphate phosphatase: RPMA_10200.
  ADP-D-glycero-beta-D-manno-heptose <=> ADP-L-glycero-beta-D-manno-heptose (R05176, EC 5.1.3.20). Catalysed by ADP-L-glycero-D-manno-heptose 6-epimerase: rfaD (RPMA_10210).
  L-Aspartate <=> Iminoaspartate. L-Aspartate + NAD+ <=> Iminoaspartate + NADH + H+ (R07410, EC 1.4.1.21). Catalysed by aspartate dehydrogenase: RPMA_18060.
  L-Aspartate <=> Iminoaspartate. L-Aspartate + NADP+ <=> Iminoaspartate + NADPH + H+ (R07407, EC 1.4.1.21). Catalysed by aspartate dehydrogenase: RPMA_18060.
  3-Oxopropanoate <=> Acetyl-CoA. 3-Oxopropanoate + CoA + NAD+ <=> Acetyl-CoA + CO2 + NADH + H+ (R00705, EC 1.2.1.18, 1.2.1.27). Catalysed by malonate-semialdehyde dehydrogenase (acetylating) / methylmalonate-semialdehyde dehydrogenase: RPMA_12715.
  3-Oxopropanoate <=> Acetyl-CoA. 3-Oxopropanoate + CoA + NADP+ <=> Acetyl-CoA + CO2 + NADPH + H+ (R00706, EC 1.2.1.18). Catalysed by malonate-semialdehyde dehydrogenase (acetylating) / methylmalonate-semialdehyde dehydrogenase: RPMA_12715.
  Reduced FMN <=> FMN. Reduced FMN + NAD+ <=> FMN + NADH + H+ (R05705, EC 1.5.1.36). Catalysed by 4-hydroxyphenylacetate 3-hydroxylase, reductase component: RPMA_17205.
  2-Hydroxy-5-carboxymethylmuconate semialdehyde <=> 5-Carboxymethyl-2-hydroxymuconate. 2-Hydroxy-5-carboxymethylmuconate semialdehyde + NAD+ + H2O <=> 5-Carboxymethyl-2-hydroxymuconate + NADH + H+ (R04418, EC 1.2.1.60). Catalysed by 5-carboxymethyl-2-hydroxymuconic-semialdehyde dehydrogenase: hpaE (RPMA_20175).
  5-Carboxymethyl-2-hydroxymuconate <=> 5-Carboxy-2-oxohept-3-enedioate (R04379, EC 5.3.3.10). Catalysed by 5-carboxymethyl-2-hydroxymuconate isomerase: RPMA_20170, RPMA_22795.
  Acetoacetate <=> (R)-3-Hydroxybutanoate. (R)-3-Hydroxybutanoate + NAD+ <=> Acetoacetate + NADH + H+ (R01361, EC 1.1.1.30). Catalysed by 3-hydroxybutyrate dehydrogenase: RPMA_23110.
  L-Serine <=> Pyruvate. L-Serine <=> Pyruvate + Ammonia (R00220, EC 4.3.1.19). Catalysed by threonine dehydratase: ilvA, RPMA_20830.
  3-Aminopropanal <=> beta-Alanine. 3-Aminopropanal + NAD+ + H2O <=> beta-Alanine + NADH + H+ (R00904, EC 1.2.1.3). Catalysed by aldehyde dehydrogenase (NAD+): RPMA_08110, RPMA_08120, RPMA_10335.
  L-Histidine <=> Hercynine. L-Histidine + 3 S-Adenosyl-L-methionine + H+ <=> Hercynine + 3 S-Adenosyl-L-homocysteine (R01169, EC 2.1.1.44). Catalysed by L-histidine Nalpha-methyltransferase: egtD (RPMA_19720).
  1D-myo-Inositol 3-phosphate <=> myo-Inositol. 1D-myo-Inositol 3-phosphate + H2O <=> myo-Inositol + Orthophosphate (R01187, EC 3.1.3.25). Catalysed by myo-inositol-1(or 4)-monophosphatase: RPMA_22370, RPMA_23000.
  L-Glutamyl 5-phosphate <=> L-Glutamate 5-semialdehyde. L-Glutamate 5-semialdehyde + Orthophosphate + NADP+ <=> L-Glutamyl 5-phosphate + NADPH + H+ (R03313, EC 1.2.1.41). Catalysed by glutamate-5-semialdehyde dehydrogenase: RPMA_00450.
  Sulfite <=> Hydrogen sulfide. Hydrogen sulfide + 3 NADP+ + 3 H2O <=> Sulfite + 3 NADPH + 3 H+ (R00858, EC 1.8.1.2). Catalysed by sulfite reductase (NADPH) flavoprotein alpha-component: RPMA_15155; sulfite reductase (NADPH) hemoprotein beta-component: RPMA_23150.
  UDP-alpha-D-galactose <=> UDP-glucose. UDP-glucose <=> UDP-alpha-D-galactose (R00291, EC 5.1.3.2). Catalysed by UDP-glucose 4-epimerase: galE (RPMA_03875), RPMA_05590, galE (RPMA_10190).
  2-Oxo-2,3-dihydrofuran-5-acetate <=> 3-Oxoadipate. 2-Oxo-2,3-dihydrofuran-5-acetate + H2O <=> 3-Oxoadipate (R02991, EC 3.1.1.24). Catalysed by 3-oxoadipate enol-lactonase: pcaD (RPMA_19565).
  1-Acyl-sn-glycerol 3-phosphate <=> Phosphatidate. Phosphatidate + CoA <=> 1-Acyl-sn-glycerol 3-phosphate + Acyl-CoA (R02241, EC 2.3.1.51). Catalysed by 1-acyl-sn-glycerol-3-phosphate acyltransferase: RPMA_04030.
  1,2-Diacyl-sn-glycerol <=> Triacylglycerol. Triacylglycerol + CoA <=> 1,2-Diacyl-sn-glycerol + Acyl-CoA (R02251, EC 2.3.1.20). Catalysed by wax synthase / diacylglycerol O-acyltransferase: RPMA_20300.
  1-Pyrroline-4-hydroxy-2-carboxylate <=> 2,5-Dioxopentanoate. 1-Pyrroline-4-hydroxy-2-carboxylate + H2O <=> 2,5-Dioxopentanoate + Ammonia (R02280, EC 3.5.4.22). Catalysed by 1-pyrroline-4-hydroxy-2-carboxylate deaminase: RPMA_04975.
  2,5-Dioxopentanoate <=> 2-Oxoglutarate. 2,5-Dioxopentanoate + NADP+ + H2O <=> 2-Oxoglutarate + NADPH + H+ (R00264, EC 1.2.1.3). Catalysed by aldehyde dehydrogenase (NAD+): RPMA_08110, RPMA_08120, RPMA_10335.
  D-glycero-alpha-D-manno-Heptose 1,7-bisphosphate <=> D-glycero-alpha-D-manno-Heptose 1-phosphate. D-glycero-alpha-D-manno-Heptose 1,7-bisphosphate + H2O <=> D-glycero-alpha-D-manno-Heptose 1-phosphate + Orthophosphate (R09771, EC 3.1.3.83). Catalysed by D-glycero-D-manno-heptose 1,7-bisphosphate phosphatase: RPMA_10200.
  UDP-N-acetyl-D-galactosamine <=> UDP-N-acetyl-D-galactosaminuronic acid. UDP-N-acetyl-D-galactosamine + 2 NAD+ + H2O <=> UDP-N-acetyl-D-galactosaminuronic acid + 2 NADH + 2 H+ (R06894, EC 1.1.1.-). Catalysed by UDP-N-acetyl-D-glucosamine/UDP-N-acetyl-D-galactosamine dehydrogenase: RPMA_10005.
  Prephenate <=> Phenylpyruvate. Prephenate <=> Phenylpyruvate + H2O + CO2 (R01373, EC 4.2.1.51). Catalysed by prephenate dehydratase: RPMA_23455.
  Phenylpyruvate <=> L-Phenylalanine. L-Phenylalanine + 2-Oxoglutarate <=> Phenylpyruvate + L-Glutamate (R00694, EC 2.6.1.1, 2.6.1.9). Catalysed by aspartate aminotransferase: RPMA_21840; histidinol-phosphate aminotransferase: RPMA_04050.
  Prephenate <=> 3-(4-Hydroxyphenyl)pyruvate. Prephenate + NAD+ <=> 3-(4-Hydroxyphenyl)pyruvate + CO2 + NADH + H+ (R01728, EC 1.3.1.12). Catalysed by cyclohexadieny/prephenate dehydrogenase: RPMA_04045.
  L-Arogenate <=> L-Tyrosine. L-Arogenate + NAD+ <=> L-Tyrosine + CO2 + NADH + H+ (R00732, EC 1.3.1.43). Catalysed by cyclohexadieny/prephenate dehydrogenase: RPMA_04045.
  L-Arogenate <=> L-Phenylalanine. L-Arogenate <=> L-Phenylalanine + H2O + CO2 (R00691, EC 4.2.1.51). Catalysed by prephenate dehydratase: RPMA_23455.
  Methanol <=> Formaldehyde. Methanol + 2 Ferricytochrome cL <=> Formaldehyde + 2 Ferrocytochrome cL + 2 H+ (R01146, EC 1.1.2.10). Catalysed by lanthanide-dependent methanol dehydrogenase: RPMA_04795.
  Hexadecanoic acid <=> Palmitoyl-CoA. ATP + Hexadecanoic acid + CoA <=> AMP + Palmitoyl-CoA + Diphosphate (R01280, EC 6.2.1.3). Catalysed by long-chain-fatty-acid---CoA ligase: RPMA_08100, RPMA_10060, RPMA_11695, RPMA_12190, RPMA_20275, pimA (RPMA_23520), RPMA_25250.
  Ubiquinone + NADH + H+ => Ubiquinol + NAD+. Ubiquinone + NADH + H+ + 4 H+ <=> Ubiquinol + NAD+ + 4 H+ (R11945, EC 7.1.1.2). Catalysed by NADH-quinone oxidoreductase subunit A: RPMA_16345; NADH-quinone oxidoreductase subunit B: RPMA_16340; NADH-quinone oxidoreductase subunit C: RPMA_16335; NADH-quinone oxidoreductase subunit D: RPMA_16330; NADH-quinone oxidoreductase subunit E: nuoE (RPMA_16320); NADH-quinone oxidoreductase subunit F: nuoF (RPMA_16310); NADH-quinone oxidoreductase subunit G: RPMA_16305; NADH-quinone oxidoreductase subunit H: nuoH (RPMA_16300); NADH-quinone oxidoreductase subunit I: nuoI (RPMA_16295); NADH-quinone oxidoreductase subunit J: RPMA_16290; NADH-quinone oxidoreductase subunit K: nuoK (RPMA_16285); NADH-quinone oxidoreductase subunit L: RPMA_16280; NADH-quinone oxidoreductase subunit M: RPMA_16275; NADH-quinone oxidoreductase subunit N: nuoN (RPMA_16270).
  D-Ribose 5-phosphate <=> 5-Phospho-alpha-D-ribose 1-diphosphate. ATP + D-Ribose 5-phosphate <=> AMP + 5-Phospho-alpha-D-ribose 1-diphosphate (R01049, EC 2.7.6.1). Catalysed by ribose-phosphate pyrophosphokinase: RPMA_22095.
  Thiosulfate <=> Sulfate. Thiosulfate + 5 H2O + 8 Ferricytochrome c <=> 2 Sulfate + 8 Ferrocytochrome c + 10 H+ (R10151). Catalysed by L-cysteine S-thiosulfotransferase: soxA (RPMA_07650), soxA (RPMA_17695); L-cysteine S-thiosulfotransferase: soxX (RPMA_07645), soxX (RPMA_17710); S-sulfosulfanyl-L-cysteine sulfohydrolase: soxB (RPMA_07665); sulfane dehydrogenase subunit SoxC: soxC (RPMA_07670); sulfur-oxidizing protein SoxY: RPMA_04835, soxY (RPMA_07655), RPMA_17705; sulfur-oxidizing protein SoxZ: soxZ (RPMA_07660), soxZ (RPMA_17700); S-disulfanyl-L-cysteine oxidoreductase SoxD: RPMA_07675.
  Salicylate <=> 2,5-Dihydroxybenzoate. Salicylate + NADH + Oxygen + H+ <=> 2,5-Dihydroxybenzoate + NAD+ + H2O (R07709, EC 1.14.13.172). Catalysed by naphthalene 1,2-dioxygenase ferredoxin component: RPMA_26285.
  Salicylate <=> 2,5-Dihydroxybenzoate. Salicylate + NADPH + Oxygen + H+ <=> 2,5-Dihydroxybenzoate + NADP+ + H2O (R07710, EC 1.14.13.172). Catalysed by naphthalene 1,2-dioxygenase ferredoxin component: RPMA_26285.
  Hydrogen sulfide <=> Sulfur. Hydrogen sulfide + 2 Ferricytochrome c <=> Sulfur + 2 Ferrocytochrome c + 2 H+ (R09499, EC 1.8.2.3). Catalysed by sulfide dehydrogenase [flavocytochrome c] flavoprotein chain: RPMA_17715; cytochrome subunit of sulfide dehydrogenase: RPMA_17720.
  2-Oxoadipate <=> Glutaryl-CoA. 2-Oxoadipate + CoA + NAD+ <=> Glutaryl-CoA + CO2 + NADH + H+ (R01933, EC 1.2.1.-). Catalysed by dihydrolipoyl dehydrogenase: RPMA_00565, lpdA; 2-oxoglutarate dehydrogenase E2 component (dihydrolipoamide succinyltransferase): odhB.
  6-Deoxy-6-sulfo-D-fructose <=> 6-Deoxy-6-sulfo-D-fructose 1-phosphate. ATP + 6-Deoxy-6-sulfo-D-fructose <=> ADP + 6-Deoxy-6-sulfo-D-fructose 1-phosphate (R10970, EC 2.7.1.184). Catalysed by sulfofructose kinase: RPMA_04675.
  Malonyl-[acyl-carrier protein] + Hexadecanoyl-[acp] <=> 3-Oxostearoyl-[acp]. Hexadecanoyl-[acp] + Malonyl-[acyl-carrier protein] <=> 3-Oxostearoyl-[acp] + Acyl-carrier protein + CO2 (R07762, EC 2.3.1.179, 2.3.1.41). Catalysed by 3-oxoacyl-[acyl-carrier-protein] synthase I: RPMA_00300; 3-oxoacyl-[acyl-carrier-protein] synthase II: RPMA_11520, RPMA_11525.
  3-Oxostearoyl-[acp] <=> (3R)-3-Hydroxyoctadecanoyl-[acyl-carrier protein]. 3-Oxostearoyl-[acp] + NADPH + H+ <=> (3R)-3-Hydroxyoctadecanoyl-[acyl-carrier protein] + NADP+ (R07763, EC 1.1.1.100). Catalysed by 3-oxoacyl-[acyl-carrier protein] reductase: RPMA_00620, RPMA_02610, RPMA_04185, RPMA_07545, fabG, RPMA_14885, RPMA_19380, RPMA_19515, RPMA_25745, RPMA_26360.
  (3R)-3-Hydroxyoctadecanoyl-[acyl-carrier protein] <=> (2E)-Octadecenoyl-[acp]. (3R)-3-Hydroxyoctadecanoyl-[acyl-carrier protein] <=> (2E)-Octadecenoyl-[acp] + H2O (R07764, EC 2.3.1.-, 4.2.1.-). Catalysed by 3-hydroxyacyl-[acyl-carrier-protein] dehydratase: fabZ.
  (2E)-Octadecenoyl-[acp] <=> Octadecanoyl-[acyl-carrier protein]. (2E)-Octadecenoyl-[acp] + NADH + H+ <=> Octadecanoyl-[acyl-carrier protein] + NAD+ (R07765, EC 1.3.1.9). Catalysed by enoyl-[acyl-carrier protein] reductase I: fabI.
  Retinol <=> Retinal. Retinol + NAD+ <=> Retinal + NADH + H+ (R02124, EC 1.1.1.1). Catalysed by alcohol dehydrogenase: RPMA_20995; S-(hydroxymethyl)glutathione dehydrogenase / alcohol dehydrogenase: RPMA_04785, RPMA_11725; alcohol dehydrogenase, propanol-preferring: RPMA_20995, RPMA_13300.
  CoA <=> Acyl-carrier protein. CoA + Apo-[acyl-carrier protein] <=> Adenosine 3',5'-bisphosphate + Acyl-carrier protein (R01625, EC 2.7.8.7). Catalysed by holo-[acyl-carrier protein] synthase: RPMA_16885.
  Pantetheine 4'-phosphate <=> Dephospho-CoA. Dephospho-CoA + H2O <=> Pantetheine 4'-phosphate + AMP (R03036, EC 3.6.1.9). Catalysed by nucleoside triphosphate diphosphatase: RPMA_14865.

The pathway described above: Metabolic pathways - Tardiphaga alba
KEGG pathway talz01100
